Ascorbate and aldarate metabolism in Homo sapiens
Subsystem of Generic genome-scale metabolic model of Homo sapiens (jyryu3161/troppo), a genome-scale metabolic model of Homo sapiens. It holds 5 reactions and 7 genes.

reaction | equation | compartment | EC | gene rule | PMID
HMR_8345 | D-glucurono-6,3-lactone + H2O <=> glucuronate + H+ | endoplasmic reticulum | - | - | -
HMR_8348 | D-glucurono-6,3-lactone + H+ + NADPH <=> L-gulono-1,4-lactone + NADP+ | cytosol | - | - | -
HMR_8349 | D-glucurono-6,3-lactone + 2 H2O + NAD+ => D-glucarate + 3 H+ + NADH | cytosol | 1.2.1.3 | ALDH3A2 or ALDH2 or ALDH1B1 or ALDH9A1 or ALDH7A1 | -
HMR_6394 | ascorbate + lipoic acid <=> dehydroascorbic acid + dihydrolipoate | cytosol | 1.8.5.- | - | 11160563
HMR_6396 | dehydroascorbic acid + H+ + NADPH => ascorbate + NADP+ | cytosol | - | GLRX2 or GLRX | -

Genes: GLRX2, GLRX, ALDH3A2, ALDH2, ALDH1B1, ALDH9A1, ALDH7A1